A KEGG organism pathway
Organism: Pseudomonas sp. 31-12 (Prokaryotes > Bacteria > other Gammaproteobacteria > Pseudomonas)
The steps and any description are KEGG's general ones. This genome's genes are matched to them by orthology.
Only part of this genome's gene assignments is listed here.

## Reactions
- 3-Methyl-2-oxobutanoic acid => 2-Dehydropantoate. 5,10-Methylenetetrahydrofolate + 3-Methyl-2-oxobutanoic acid + H2O <=> Tetrahydrofolate + 2-Dehydropantoate (R01226, EC 2.1.2.11). Catalysed by 3-methyl-2-oxobutanoate hydroxymethyltransferase: panB (DJ564_27895).
- (R)-Pantoate + beta-Alanine => Pantothenate. ATP + (R)-Pantoate + beta-Alanine <=> AMP + Diphosphate + Pantothenate (R02473, EC 6.3.2.1). Catalysed by pantoate--beta-alanine ligase: DJ564_27900.

The pathway described above: Pantothenate and CoA biosynthesis - Pseudomonas sp. 31-12
KEGG pathway pssz00770
Class: Metabolism > Metabolism of cofactors and vitamins
